A KEGG organism pathway
Organism: Sellimonas catena (Prokaryotes > Bacteria > Clostridia > Sellimonas)
Derived from the reference map by orthology, which does not show that the pathway is active here.
Only part of this genome's gene assignments is listed here.

[Reaction sequence 1]
1. Pyruvate => (S)-2-Acetolactate. (S)-2-Acetolactate + CO2 <=> 2 Pyruvate (R00226, EC 2.2.1.6). Catalysed by acetolactate synthase I/II/III large subunit: ilvB (ACI3DN_12235), ilvB (ACI3DN_15220); acetolactate synthase I/III small subunit: ilvN (ACI3DN_12240), ilvN (ACI3DN_17980).
2. (S)-2-Acetolactate <=> 3-Hydroxy-3-methyl-2-oxobutanoic acid (R05071, EC 1.1.1.86). Catalysed by ketol-acid reductoisomerase: ilvC (ACI3DN_17975).
3. 3-Hydroxy-3-methyl-2-oxobutanoic acid => (R)-2,3-Dihydroxy-3-methylbutanoate. (R)-2,3-Dihydroxy-3-methylbutanoate + NADP+ <=> 3-Hydroxy-3-methyl-2-oxobutanoic acid + NADPH + H+ (R04440, EC 1.1.1.86). Catalysed by ketol-acid reductoisomerase: ilvC.
  Alternative to steps 2-3: (S)-2-Acetolactate => (R)-2,3-Dihydroxy-3-methylbutanoate. (R)-2,3-Dihydroxy-3-methylbutanoate + NADP+ <=> (S)-2-Acetolactate + NADPH + H+ (R04439, EC 1.1.1.86). Catalysed by ketol-acid reductoisomerase: ilvC.
4. (R)-2,3-Dihydroxy-3-methylbutanoate => 3-Methyl-2-oxobutanoic acid. (R)-2,3-Dihydroxy-3-methylbutanoate <=> 3-Methyl-2-oxobutanoic acid + H2O (R04441, EC 4.2.1.9). Catalysed by dihydroxy-acid dehydratase: ilvD (ACI3DN_07325), ilvD (ACI3DN_15225).
5. 3-Methyl-2-oxobutanoic acid <=> L-Valine. L-Valine + 2-Oxoglutarate <=> 3-Methyl-2-oxobutanoic acid + L-Glutamate (R01214, EC 2.6.1.42). Catalysed by branched-chain amino acid aminotransferase: ACI3DN_12245.
6. New starting compound: 2-Oxobutanoate => (S)-2-Aceto-2-hydroxybutanoate. Pyruvate + 2-Oxobutanoate <=> (S)-2-Aceto-2-hydroxybutanoate + CO2 (R08648, EC 2.2.1.6). Catalysed by acetolactate synthase I/II/III large subunit: ilvB; acetolactate synthase I/III small subunit: ilvN.
7. (S)-2-Aceto-2-hydroxybutanoate <=> (R)-3-Hydroxy-3-methyl-2-oxopentanoate (R05069, EC 1.1.1.86). Catalysed by ketol-acid reductoisomerase: ilvC.
8. (R)-3-Hydroxy-3-methyl-2-oxopentanoate => (R)-2,3-Dihydroxy-3-methylpentanoate. (R)-2,3-Dihydroxy-3-methylpentanoate + NADP+ <=> (R)-3-Hydroxy-3-methyl-2-oxopentanoate + NADPH + H+ (R05068, EC 1.1.1.86). Catalysed by ketol-acid reductoisomerase: ilvC.
9. (R)-2,3-Dihydroxy-3-methylpentanoate => (S)-3-Methyl-2-oxopentanoic acid. (R)-2,3-Dihydroxy-3-methylpentanoate <=> (S)-3-Methyl-2-oxopentanoic acid + H2O (R05070, EC 4.2.1.9). Catalysed by dihydroxy-acid dehydratase: ilvD.
10. (S)-3-Methyl-2-oxopentanoic acid <=> L-Isoleucine. L-Isoleucine + 2-Oxoglutarate <=> (S)-3-Methyl-2-oxopentanoic acid + L-Glutamate (R02199, EC 2.6.1.42). Catalysed by branched-chain amino acid aminotransferase: ACI3DN_12245.

[Reaction sequence 2]
1. 3-Methyl-2-oxobutanoic acid + Acetyl-CoA => alpha-Isopropylmalate. alpha-Isopropylmalate + CoA <=> Acetyl-CoA + 3-Methyl-2-oxobutanoic acid + H2O (R01213, EC 2.3.3.13). Catalysed by 2-isopropylmalate synthase: leuA (ACI3DN_11890).
2. alpha-Isopropylmalate => (2R,3S)-3-Isopropylmalate. alpha-Isopropylmalate <=> 2-Isopropylmaleate + H2O (R03968, EC 4.2.1.33). Catalysed by 3-isopropylmalate/(R)-2-methylmalate dehydratase large subunit: leuC (ACI3DN_18685); 3-isopropylmalate/(R)-2-methylmalate dehydratase small subunit: leuD (ACI3DN_18680). Then: (2R,3S)-3-Isopropylmalate <=> 2-Isopropylmaleate + H2O (R04001, EC 4.2.1.33). Catalysed by 3-isopropylmalate/(R)-2-methylmalate dehydratase large subunit: leuC; 3-isopropylmalate/(R)-2-methylmalate dehydratase small subunit: leuD.
3. (2R,3S)-3-Isopropylmalate => 4-Methyl-2-oxopentanoate. (2R,3S)-3-Isopropylmalate + NAD+ <=> (2S)-2-Isopropyl-3-oxosuccinate + NADH + H+ (R04426, EC 1.1.1.85). Catalysed by 3-isopropylmalate dehydrogenase: leuB (ACI3DN_15230). Then: 4-Methyl-2-oxopentanoate + CO2 <=> (2S)-2-Isopropyl-3-oxosuccinate (R01652). Non-enzymatic.

[Reaction sequence 3 (genes listed for only part of it)]
1. Pyruvate + Thiamin diphosphate => 2-(alpha-Hydroxyethyl)thiamine diphosphate. Pyruvate + Thiamin diphosphate <=> 2-(alpha-Hydroxyethyl)thiamine diphosphate + CO2 (R00014, EC 2.2.1.6). Catalysed by acetolactate synthase I/II/III large subunit: ilvB; acetolactate synthase I/III small subunit: ilvN.
2. 2-(alpha-Hydroxyethyl)thiamine diphosphate + Enzyme N6-(lipoyl)lysine => [Dihydrolipoyllysine-residue acetyltransferase] S-acetyldihydrolipoyllysine + Thiamin diphosphate. Reaction R03270.
3. [Dihydrolipoyllysine-residue acetyltransferase] S-acetyldihydrolipoyllysine => Acetyl-CoA + Enzyme N6-(dihydrolipoyl)lysine. Reaction R02569.
  Alternative to steps 1-3: Pyruvate => Acetyl-CoA. Pyruvate + CoA + NAD+ <=> Acetyl-CoA + CO2 + NADH + H+ (R00209, EC 1.2.1.104). Catalysed by dihydrolipoyl dehydrogenase: lpdA (ACI3DN_07720). Alternatively: 2 Reduced ferredoxin + Acetyl-CoA + CO2 + 2 H+ <=> 2 Oxidized ferredoxin + Pyruvate + CoA (R01196, EC 1.2.7.1). Catalysed by pyruvate-ferredoxin/flavodoxin oxidoreductase: nifJ (ACI3DN_11505). Alternatively: Pyruvate + CoA + Oxidized flavodoxin <=> Acetyl-CoA + CO2 + Reduced flavodoxin (R10866, EC 1.2.8.1). Catalysed by pyruvate-ferredoxin/flavodoxin oxidoreductase: nifJ.
4. Enzyme N6-(dihydrolipoyl)lysine => Enzyme N6-(lipoyl)lysine. Enzyme N6-(dihydrolipoyl)lysine + NAD+ <=> Enzyme N6-(lipoyl)lysine + NADH + H+ (R07618, EC 1.8.1.4). Catalysed by dihydrolipoyl dehydrogenase: lpdA.

[Reaction sequence 4 (genes listed for only part of it)]
1. Pyruvate => (R)-2-Methylmalate. Reaction R07399.
2. (R)-2-Methylmalate => 2-Methylmaleate. (R)-2-Methylmalate <=> 2-Methylmaleate + H2O (R03896, EC 4.2.1.35). Catalysed by 3-isopropylmalate/(R)-2-methylmalate dehydratase large subunit: leuC; 3-isopropylmalate/(R)-2-methylmalate dehydratase small subunit: leuD.
3. 2-Methylmaleate => D-erythro-3-Methylmalate. 2-Methylmaleate + H2O <=> D-erythro-3-Methylmalate (R03898, EC 4.2.1.35). Catalysed by 3-isopropylmalate/(R)-2-methylmalate dehydratase large subunit: leuC; 3-isopropylmalate/(R)-2-methylmalate dehydratase small subunit: leuD.
4. D-erythro-3-Methylmalate => 2-Oxobutanoate. 2-Oxobutanoate + CO2 + NADH + H+ <=> D-erythro-3-Methylmalate + NAD+ (R00994, EC 1.1.1.85). Catalysed by 3-isopropylmalate dehydrogenase: leuB.

[Further reactions]
  N-Acetyl-L-glutamate => N-Acetyl-L-glutamate 5-phosphate. ATP + N-Acetyl-L-glutamate <=> ADP + N-Acetyl-L-glutamate 5-phosphate (R02649, EC 2.7.2.8). Catalysed by acetylglutamate kinase: argB (ACI3DN_18280).
  N-Acetyl-L-glutamate 5-phosphate => N-Acetyl-L-glutamate 5-semialdehyde. N-Acetyl-L-glutamate 5-semialdehyde + Orthophosphate + NADP+ <=> N-Acetyl-L-glutamate 5-phosphate + NADPH + H+ (R03443, EC 1.2.1.38). Catalysed by N-acetyl-gamma-glutamyl-phosphate reductase: argC (ACI3DN_18295).
  4-Phospho-L-aspartate => L-Aspartate 4-semialdehyde. L-Aspartate 4-semialdehyde + Orthophosphate + NADP+ <=> 4-Phospho-L-aspartate + NADPH + H+ (R02291, EC 1.2.1.11). Catalysed by aspartate-semialdehyde dehydrogenase: asd (ACI3DN_17520).
  Links 2-Oxoglutarate + L-Phenylalanine and L-Glutamate + Phenylpyruvate. L-Phenylalanine + 2-Oxoglutarate <=> Phenylpyruvate + L-Glutamate (R00694, EC 2.6.1.1). Catalysed by aspartate aminotransferase: ACI3DN_12340.
  Links 2-Oxoglutarate + L-Tyrosine and L-Glutamate + 3-(4-Hydroxyphenyl)pyruvate. L-Tyrosine + 2-Oxoglutarate <=> 3-(4-Hydroxyphenyl)pyruvate + L-Glutamate (R00734, EC 2.6.1.1). Catalysed by aspartate aminotransferase: ACI3DN_12340.
  2-Oxoglutarate => Succinyl-CoA. 2-Oxoglutarate + CoA + NAD+ <=> Succinyl-CoA + CO2 + NADH + H+ (R08549, EC 1.2.1.105). Catalysed by dihydrolipoyl dehydrogenase: lpdA.
  2-Oxoadipate => Glutaryl-CoA. 2-Oxoadipate + CoA + NAD+ <=> Glutaryl-CoA + CO2 + NADH + H+ (R01933, EC 1.2.1.-). Catalysed by dihydrolipoyl dehydrogenase: lpdA.
  3-Methyl-2-oxobutanoic acid => 2-Methylpropanoyl-CoA. 3-Methyl-2-oxobutanoic acid + CoA + NAD+ <=> 2-Methylpropanoyl-CoA + CO2 + NADH + H+ (R01210, EC 1.2.1.25). Catalysed by dihydrolipoyl dehydrogenase: lpdA.
  2-Oxobutanoate <=> (S)-2-Aminobutanoate. (S)-2-Aminobutanoate + 2-Oxoglutarate <=> 2-Oxobutanoate + L-Glutamate (R10991, EC 2.6.1.42). Catalysed by branched-chain amino acid aminotransferase: ACI3DN_12245.
  (S)-3-Methyl-2-oxopentanoic acid => (S)-2-Methylbutanoyl-CoA. (S)-3-Methyl-2-oxopentanoic acid + CoA + NAD+ <=> (S)-2-Methylbutanoyl-CoA + CO2 + NADH + H+ (R03171, EC 1.2.1.25). Catalysed by dihydrolipoyl dehydrogenase: lpdA.
  Oxaloacetate <=> L-Aspartate. L-Aspartate + 2-Oxoglutarate <=> Oxaloacetate + L-Glutamate (R00355, EC 2.6.1.1). Catalysed by aspartate aminotransferase: ACI3DN_12340.
  alpha-Isopropylmalate => (2R,3S)-3-Isopropylmalate. (2R,3S)-3-Isopropylmalate <=> alpha-Isopropylmalate (R10170, EC 4.2.1.33). Catalysed by 3-isopropylmalate/(R)-2-methylmalate dehydratase large subunit: leuC; 3-isopropylmalate/(R)-2-methylmalate dehydratase small subunit: leuD.
  (2R,3S)-3-Isopropylmalate => 4-Methyl-2-oxopentanoate. (2R,3S)-3-Isopropylmalate + NAD+ <=> 4-Methyl-2-oxopentanoate + CO2 + NADH + H+ (R10052, EC 1.1.1.85). Catalysed by 3-isopropylmalate dehydrogenase: leuB.
  4-Methyl-2-oxopentanoate <=> L-Leucine. L-Leucine + 2-Oxoglutarate <=> 4-Methyl-2-oxopentanoate + L-Glutamate (R01090, EC 2.6.1.42). Catalysed by branched-chain amino acid aminotransferase: ACI3DN_12245.
  4-Methyl-2-oxopentanoate => 3-Methylbutanoyl-CoA. 4-Methyl-2-oxopentanoate + CoA + NAD+ <=> 3-Methylbutanoyl-CoA + CO2 + NADH + H+ (R01651, EC 1.2.1.25). Catalysed by dihydrolipoyl dehydrogenase: lpdA.
  2-(2'-Methylthio)ethylmalic acid <=> 3-(2'-Methylthio)ethylmalic acid (R08620, EC 4.2.1.170). Catalysed by 3-isopropylmalate/(R)-2-methylmalate dehydratase large subunit: leuC.
  Links 2-Oxo-5-methylthiopentanoic acid and Homomethionine. 2-Oxo-5-methylthiopentanoic acid + L-Amino acid <=> Homomethionine + 2-Oxo acid (R08622, EC 2.6.1.-). Catalysed by branched-chain amino acid aminotransferase: ACI3DN_12245.
  2-(3'-Methylthio)propylmalic acid <=> 3-(3'-Methylthio)propylmalic acid (R08624, EC 4.2.1.170). Catalysed by 3-isopropylmalate/(R)-2-methylmalate dehydratase large subunit: leuC.
  Links 2-Oxo-6-methylthiohexanoic acid and Dihomomethionine. 2-Oxo-6-methylthiohexanoic acid + L-Amino acid <=> Dihomomethionine + 2-Oxo acid (R08626, EC 2.6.1.-). Catalysed by branched-chain amino acid aminotransferase: ACI3DN_12245.
  2-(4'-Methylthio)butylmalic acid <=> 3-(4'-Methylthio)butylmalic acid (R08628, EC 4.2.1.170). Catalysed by 3-isopropylmalate/(R)-2-methylmalate dehydratase large subunit: leuC.
  2-(5'-Methylthio)pentylmalic acid <=> 3-(5'-Methylthio)pentylmalic acid (R08634, EC 4.2.1.170). Catalysed by 3-isopropylmalate/(R)-2-methylmalate dehydratase large subunit: leuC.
  2-(6'-Methylthio)hexylmalic acid <=> 3-(6'-Methylthio)hexylmalic acid (R08641, EC 4.2.1.170). Catalysed by 3-isopropylmalate/(R)-2-methylmalate dehydratase large subunit: leuC.
  2-(7'-Methylthio)heptylmalic acid <=> 3-(7'-Methylthio)heptylmalic acid (R08645, EC 4.2.1.170). Catalysed by 3-isopropylmalate/(R)-2-methylmalate dehydratase large subunit: leuC.

This pathway is 2-Oxocarboxylic acid metabolism - Sellimonas catena.
KEGG pathway scaz01210
Class: Pathway map

[Modules complete in this genome]
  Valine/isoleucine biosynthesis, pyruvate => valine / 2-oxobutanoate => isoleucine (M00019)
  Ornithine biosynthesis, glutamate => ornithine (M00028)
  Leucine biosynthesis, 2-oxoisovalerate => 2-oxoisocaproate (M00432)
  Pyruvate oxidation, pyruvate => acetyl-CoA (M00307)
